Nicotinate and nicotinamide metabolism in Bacteroides thetaiotaomicron
Subsystem of KBase model GCF_001314975.1, a genome-scale metabolic model of Bacteroides thetaiotaomicron. It holds 12 reactions and 12 genes.
The model file names no subsystems; reactions are grouped by the subsystem or pathway that their identifiers have in BiGG, VMH, KEGG or MetaCyc, so a group may be only a fragment of its pathway.

- H2O + Nicotinamide ribonucleotide -> Phosphate + N-Ribosylnicotinamide in the cytosol. Nicotinamide ribonucleotide phosphohydrolase (EC 3.1.3.5), encoded by Btheta7330_RS20890 and Btheta7330_RS20895 and Btheta7330_RS13935. KEGG R02323.
- Phosphate + N-Ribosylnicotinamide <-> H+ + Nicotinamide + Ribose 1-phosphate in the cytosol. N-Ribosylnicotinamide:orthophosphate ribosyltransferase (EC 2.4.2.1), encoded by (Btheta7330_RS05475 and Btheta7330_RS16710) or Btheta7330_RS05475. KEGG R02294.
- Phosphate + Nicotinate D-ribonucleoside <-> H+ + Niacin + Ribose 1-phosphate in the cytosol. Nicotinate D-ribonucleoside:orthophosphate ribosyltransferase (EC 2.4.2.1), encoded by Btheta7330_RS05475 and Btheta7330_RS16710. KEGG R02295.
- PPi + Nicotinate ribonucleotide <-> PRPP + Niacin in the cytosol. Nicotinate D-ribonucleotide:diphosphate phosphoribosyltransferase (EC 2.4.2.11), encoded by Btheta7330_RS05315. KEGG R01724.
- H+ + PRPP + Quinolinate -> CO2 + PPi + Nicotinate ribonucleotide in the cytosol. Nicotinate-nucleotide:pyrophosphate phosphoribosyltransferase (carboxylating) (EC 2.4.2.19), encoded by Btheta7330_RS07275. KEGG R03348.
- H2O + Nicotinate ribonucleotide -> Phosphate + Nicotinate D-ribonucleoside in the cytosol. Nicotinate D-ribonucleotide phosphohydrolase (EC 3.1.3.5), encoded by Btheta7330_RS20890 and Btheta7330_RS20895 and Btheta7330_RS13935. KEGG R03346.
- ATP + Nicotinate ribonucleotide <-> PPi + Deamido-NAD in the cytosol. ATP:nicotinamide-nucleotide adenylyltransferase (EC 2.7.7.1, 2.7.7.18), encoded by Btheta7330_RS05010. KEGG R03005.
- H2O + ATP + L-Glutamine + Deamido-NAD -> NAD + PPi + AMP + L-Glutamate + 2 H+ in the cytosol. Deamido-NAD+:L-glutamine amido-ligase (AMP-forming) (EC 6.3.5.1), encoded by Btheta7330_RS15365. KEGG R00257.
- ATP + NH3 + Deamido-NAD -> NAD + PPi + AMP + 2 H+ in the cytosol. deamido-NAD+:ammonia ligase (AMP-forming) (EC 6.3.1.5, 6.3.5.1), encoded by Btheta7330_RS15365. KEGG R00189.
- ATP + NAD <-> NADP + ADP + H+ in the cytosol. ATP:NAD+ 2'-phosphotransferase (EC 2.7.1.23), encoded by Btheta7330_RS02485. KEGG R00104.
- O2 + L-Aspartate -> H2O2 + H+ + Iminoaspartate in the cytosol. L-aspartate:oxygen oxidoreductase (EC 1.4.3.16), encoded by Btheta7330_RS24935. KEGG R00481.
- Glycerone-phosphate + Iminoaspartate -> 2 H2O + Phosphate + Quinolinate in the cytosol. glycerone phosphate:iminosuccinate alkyltransferase (cyclizing) (EC 2.5.1.72), encoded by Btheta7330_RS24995. KEGG R04292.

Genes: Btheta7330_RS24995, Btheta7330_RS20890, Btheta7330_RS20895, Btheta7330_RS13935, Btheta7330_RS15365, Btheta7330_RS07275, Btheta7330_RS05010, Btheta7330_RS05475, Btheta7330_RS16710, Btheta7330_RS05315, Btheta7330_RS02485, Btheta7330_RS24935